Cardiolipin Biosynthesis CL(i-12:0/i-19:0/i-16:0/i-12:0) (SMP0053510, PW054418)

Organism: Homo sapiens
Category: Disease

Description
Cardiolipin (CL) is an important component of the inner mitochondrial membrane where it constitutes about 20% of the total lipid composition. It is essential for the optimal function of numerous enzymes that are involved in mitochondrial energy metabolism. (Wikipedia) Cardiolipin biosynthesis occurs mainly in the mitochondria, but there also exists an alternative synthesis route for CDP-diacylglycerol that takes place in the endoplasmic reticulum. This second route may supplement this pathway. All membrane-localized enzymes are coloured dark green in the image. First, dihydroxyacetone phosphate (or glycerone phosphate) from glycolysis is used by the cytosolic enzyme glycerol-3-phosphate dehydrogenase [NAD(+)] to synthesize sn-glycerol 3-phosphate. Second, the mitochondrial outer membrane enzyme glycerol-3-phosphate acyltransferase esterifies an acyl-group to the sn-1 position of sn-glycerol 3-phosphate to form 1-acyl-sn-glycerol 3-phosphate (lysophosphatidic acid or LPA). Third, the enzyme 1-acyl-sn-glycerol-3-phosphate acyltransferase converts LPA into phosphatidic acid (PA or 1,2-diacyl-sn-glycerol 3-phosphate) by esterifying an acyl-group to the sn-2 position of the glycerol backbone. PA is then transferred to the inner mitochondrial membrane to continue cardiolipin synthesis. Fourth, magnesium-dependent phosphatidate cytidylyltransferase catalyzes the conversion of PA into CDP-diacylglycerol. Fifth, CDP-diacylglycerol--glycerol-3-phosphate 3-phosphatidyltransferase synthesizes phosphatidylglycerophosphate (PGP). Sixth, phosphatidylglycerophosphatase and protein-tyrosine phosphatase dephosphorylates PGP to form phosphatidylglycerol (PG). Last, cardiolipin synthase catalyzes the synthesis of cardiolipin by transferring a phosphatidyl group from a second CDP-diacylglycerol to PG. It requires a divalent metal cation cofactor. Newly synthesized cardiolipins undergo remodeling, a process carried out by the enzyme tafazzin. A mutated tafazzin gene disrupts this post-synthetic remodeling and causes Barth syndrome (BTHS), an X-linked human disease (PMID: 16973164). BTHS patients seem to lack acyl specificity and consequently, many potential cardiolipin species can exist (PMID: 16226238).

Reactions
1. NADH + Dihydroxyacetone phosphate + Hydrogen Ion => NAD + Glycerol 3-phosphate; catalysed by Glycerol-3-phosphate dehydrogenase [NAD(+)], cytoplasmic (GPD1)
2. Isododecanoyl-CoA + Glycerol 3-phosphate => Coenzyme A + LPA(i-12:0/0:0); catalysed by Glycerol-3-phosphate acyltransferase 1, mitochondrial (GPAM)
3. LPA(i-12:0/0:0) + Isononadecanoyl-CoA => Coenzyme A + PA(i-12:0/i-19:0); catalysed by 1-acyl-sn-glycerol-3-phosphate acyltransferase epsilon (AGPAT5)
4. Cytidine triphosphate + PA(i-12:0/i-19:0) => CDP-DG(i-12:0/i-19:0) + Pyrophosphate; catalysed by Phosphatidate cytidylyltransferase 2 (CDS2); EC 2.7.7.41
5. CDP-DG(i-12:0/i-19:0) + Glycerol 3-phosphate => Cytidine monophosphate + PGP(i-12:0/i-19:0); catalysed by CDP-diacylglycerol--glycerol-3-phosphate 3-phosphatidyltransferase, mitochondrial (PGS1); EC 2.7.8.5
6. Water + PGP(i-12:0/i-19:0) => PG(i-12:0/i-19:0) + Phosphate; catalysed by Phosphatidylglycerophosphatase and protein-tyrosine phosphatase 1 (PTPMT1)
7. CDP-DG(i-16:0/i-12:0) + PG(i-12:0/i-19:0) => CL(i-12:0/i-19:0/i-16:0/i-12:0) + Cytidine monophosphate; catalysed by Cardiolipin synthase (CRLS1)

Linked pathways
Glycolysis via Dihydroxyacetone phosphate

Proteins
Phosphatidate cytidylyltransferase 2 (CDS2, O95674); Cardiolipin synthase (CRLS1, Q9UJA2); CDP-diacylglycerol--glycerol-3-phosphate 3-phosphatidyltransferase, mitochondrial (PGS1, Q32NB8); Glycerol-3-phosphate acyltransferase 1, mitochondrial (GPAM, Q9HCL2); Glycerol-3-phosphate dehydrogenase [NAD(+)], cytoplasmic (GPD1, P21695); Phosphatidylglycerophosphatase and protein-tyrosine phosphatase 1 (PTPMT1, Q8WUK0); 1-acyl-sn-glycerol-3-phosphate acyltransferase epsilon (AGPAT5, Q9NUQ2)

Metabolites
CDP-DG(i-12:0/i-19:0); CDP-DG(i-16:0/i-12:0); CL(i-12:0/i-19:0/i-16:0/i-12:0); Coenzyme A; Cytidine monophosphate; Cytidine triphosphate; Dihydroxyacetone phosphate; Glycerol 3-phosphate; Hydrogen Ion; Isododecanoyl-CoA; Isononadecanoyl-CoA; LPA(i-12:0/0:0); NAD; NADH; PA(i-12:0/i-19:0); PG(i-12:0/i-19:0); PGP(i-12:0/i-19:0); Phosphate; Pyrophosphate; Water

References
PMID 16678169, PMID 21173190, PMID 22409430, PMID 18238778, PMID 16460752, PMID 24549054, PMID 7772607, PMID 14702039, PMID 17974005